iJL208 with inactive CHTNDAe (jclachance/iJL208): Nucleotide Salvage Pathway
Organism: an organism or community that the file does not name
62 reactions and 31 genes.

- Adenosine + H2O + H+ <-> Inosine + Ammonium in the cytosol. Adenosine deaminase (EC 3.5.4.4), encoded by Mfl215.
- Inosine + Phosphate <-> Hypoxanthine + alpha-D-Ribose 1-phosphate in the cytosol. purine-nucleoside phosphorylase (Inosine) (EC 2.4.2.1, 2.4.2.15), encoded by deoD [Mfl665].
- Hypoxanthine + 5-Phospho-alpha-D-ribose 1-diphosphate -> IMP + Diphosphate in the cytosol. hypoxanthine phosphoribosyltransferase (Hypoxanthine) (EC 2.4.2.8), encoded by hpt [Mfl463].
- L-Aspartate + GTP + IMP -> N6-(1,2-Dicarboxyethyl)-AMP + GDP + 2 H+ + Phosphate in the cytosol. adenylosuccinate synthase (EC 6.3.4.4), encoded by Mfl074.
- N6-(1,2-Dicarboxyethyl)-AMP <-> AMP + Fumarate in the cytosol. Adenylsuccinate lyase (EC 4.3.2.2), encoded by Mfl075.
- H2O + IMP + NAD+ -> H+ + NADH + Xanthosine 5'-phosphate in the cytosol. IMP dehydrogenase (EC 1.1.1.205), encoded by Mfl343.
- ATP + L-Glutamine + H2O + Xanthosine 5'-phosphate -> AMP + L-Glutamate + GMP + 2 H+ + Diphosphate in the cytosol. GMP synthase (EC 6.3.5.2), encoded by Mfl342.
- ATP + GMP <-> ADP + GDP in the cytosol. guanylate kinase (GMP:ATP) (EC 2.7.4.8), encoded by gmk [Mfl195].
- dATP + GMP <-> dADP + GDP in the cytosol. guanylate kinase (GMP:dATP) (EC 2.7.4.8), encoded by gmk [Mfl195].
- ATP + dAMP <-> ADP + dADP in the cytosol. deoxyadenylate kinase (EC 2.7.4.11, 2.7.4.13, 2.7.4.3), encoded by adk [Mfl144].
- dADP + H+ + Phosphoenolpyruvate -> dATP + Pyruvate in the cytosol. Pyruvate kinase(6) (dADP:dATP), encoded by Mfl175.
- Adenosine + Phosphate <-> Adenine + alpha-D-Ribose 1-phosphate in the cytosol. purine-nucleoside phosphorylase (Adenosine) (EC 2.4.2.1), encoded by deoD [Mfl665].
- Adenine + 5-Phospho-alpha-D-ribose 1-diphosphate -> AMP + Diphosphate in the cytosol. adenine phosphoribosyltransferase (EC 2.4.2.7, 2.4.2.8), encoded by apt [Mfl276].
- Deoxyadenosine + Phosphate <-> 2-Deoxy-D-ribose 1-phosphate + Adenine in the cytosol. purine-nucleoside phosphorylase (Deoxyadenosine) (EC 2.4.2.1), encoded by deoD [Mfl665].
- Deoxyguanosine + Phosphate <-> 2-Deoxy-D-ribose 1-phosphate + Guanine in the cytosol. purine-nucleoside phosphorylase (Deoxyguanosine) (EC 2.4.2.1, 2.4.2.4), encoded by deoD [Mfl665].
- Guanine + H2O + H+ -> Ammonium + Xanthine in the cytosol. guanine deaminase (EC 3.5.4.3), encoded by Mfl215.
- Guanine + 5-Phospho-alpha-D-ribose 1-diphosphate -> GMP + Diphosphate in the cytosol. Guanine phosphoribosyltransferase (EC 2.4.2.22, 2.4.2.7, 2.4.2.8), encoded by hpt [Mfl463].
- Guanosine + Phosphate <-> Guanine + alpha-D-Ribose 1-phosphate in the cytosol. purine-nucleoside phosphorylase (Guanosine) (EC 2.4.2.1, 2.4.2.15), encoded by deoD [Mfl665].
- Phosphate + Uridine <-> alpha-D-Ribose 1-phosphate + Uracil in the cytosol. pyrimidine-nucleoside phosphorylase (uracil) (EC 2.4.2.2, 2.4.2.3), encoded by deoA [Mfl119].
- 5-Phospho-alpha-D-ribose 1-diphosphate + Uracil -> Diphosphate + UMP in the cytosol. uracil phosphoribosyltransferase (EC 2.4.2.9), encoded by upp [Mfl107].
- ATP + UMP <-> ADP + UDP in the cytosol. UMP kinase (EC 2.7.4.14, 2.7.4.22, 2.7.4.4), encoded by adk [Mfl144] or pyrH [Mfl556] or gmk [Mfl195].
- AMP + ATP <-> 2 ADP in the cytosol. adenylate kinase (EC 2.7.4.3), encoded by adk [Mfl144].
- P1,P4-Bis(5'-adenosyl) tetraphosphate + H2O -> AMP + ATP + 2 H+ in the cytosol. Ap4A hydrolase, asymmetrically (EC 3.6.1.17, 3.6.1.61), encoded by Mfl278. Closed in the default model.
- H2O + Adenosine 3',5'-bisphosphate -> AMP + Phosphate in the cytosol. 3',5'-bisphosphate nucleotidase (EC 3.1.3.7, 3.1.3.97), encoded by Mfl278.
- Cytidine + H2O + H+ <-> Ammonium + Uridine in the cytosol. cytidine deaminase (EC 3.5.4.5), encoded by cdd [Mfl143] and Mfl466 and folA [Mfl385].
- ATP + Uridine -> ADP + H+ + UMP in the cytosol. uridine kinase (ATP:Uridine) (EC 2.7.1.213, 2.7.1.48), encoded by udk [Mfl306].
- GTP + Uridine -> GDP + H+ + UMP in the cytosol. uridine kinase (GTP:Uridine) (EC 2.7.1.48), encoded by udk [Mfl306].
- ITP + Uridine -> H+ + IDP + UMP in the cytosol. uridine kinase (ITP:Uridine) (EC 2.7.1.48), encoded by udk [Mfl306].
- H+ + IDP + Phosphoenolpyruvate -> ITP + Pyruvate in the cytosol. Pyruvate kinase(5) (IDP:ITP) (EC 2.7.1.40), encoded by Mfl175.
- H2O + ITP -> H+ + IMP + Diphosphate in the cytosol. Nucleoside triphosphate pyrophosphorylase (itp) (EC 3.6.1.-, 3.6.1.8, 3.6.1.9), encoded by Mfl375.
- ATP + Cytidine -> ADP + CMP + H+ in the cytosol. cytidine kinase (ATP) (EC 2.7.1.213, 2.7.1.48), encoded by udk [Mfl306].
- Cytidine + GTP -> CMP + GDP + H+ in the cytosol. cytidine kinase (GTP) (EC 2.7.1.213, 2.7.1.48), encoded by udk [Mfl306].
- ATP + CMP <-> ADP + CDP in the cytosol. cytidylate kinase (CMP) (EC 2.7.4.14, 2.7.4.25), encoded by cmk [Mfl198].
- CDP + H+ + Phosphoenolpyruvate -> CTP + Pyruvate in the cytosol. Pyruvate kinase(4) (CDP:CTP) (EC 2.7.1.40), encoded by Mfl175.
- CDP + Reduced thioredoxin -> dCDP + H2O + Oxidized thioredoxin in the cytosol. ribonucleoside-diphosphate reductase (CDP) (EC 1.17.4.1), encoded by Mfl528 and nrdI [Mfl529] and nrdF [Mfl530].
- dCDP + H+ + Phosphoenolpyruvate -> dCTP + Pyruvate in the cytosol. Pyruvate kinase(8) (dCDP:dCTP), encoded by Mfl175.
- ATP + dCMP -> ADP + dCDP in the cytosol. cytidylate kinase (dCMP) (EC 2.7.4.13, 2.7.4.14, 2.7.4.25), encoded by cmk [Mfl198]. Closed in the default model.
- ATP + Deoxyadenosine -> ADP + dAMP + H+ in the cytosol. deoxyadenosine kinase (EC 2.7.1.145, 2.7.1.74, 2.7.1.76), encoded by Mfl547.
- Deoxycytidine + H2O + H+ -> Deoxyuridine + Ammonium in the cytosol. deoxycytidine deaminase (EC 3.5.4.5), encoded by (cdd [Mfl143] and Mfl466 and folA [Mfl385]) or (cdd [Mfl143] and Mfl466 and folA [Mfl385]). Closed in the default model.
- ATP + Deoxyuridine -> ADP + dUMP + H+ in the cytosol. deoxyuridine kinase (ATP:Deoxyuridine) (EC 2.7.1.145, 2.7.1.21), encoded by tdk [Mfl635].
- dUMP + 5,10-Methylenetetrahydrofolate -> 7,8-Dihydrofolate + dTMP in the cytosol. thymidylate synthase (EC 2.1.1.45), encoded by thyA [Mfl419].
- ATP + dTMP <-> ADP + dTDP in the cytosol. dTMP kinase (EC 2.7.4.12, 2.7.4.13, 2.7.4.9), encoded by tmk [Mfl676].
- dTDP + H+ + Phosphoenolpyruvate -> dTTP + Pyruvate in the cytosol. Pyruvate kinase(7) (dTDP:dTTP), encoded by Mfl175.
- ATP + dUMP <-> ADP + dUDP in the cytosol. uridylate kinase (dUMP) (EC 2.7.4.13, 2.7.4.4, 2.7.4.9), encoded by gmk [Mfl195].
- dUDP + H+ + Phosphoenolpyruvate -> dUTP + Pyruvate in the cytosol. Pyruvate kinase(10) (dGDP:dGTP), encoded by Mfl175.
- dUTP + H2O -> dUMP + H+ + Diphosphate in the cytosol. dUTP diphosphatase (EC 3.6.1.-, 3.6.1.23, 3.6.1.9), encoded by Mfl257.
- ATP + Deoxyguanosine -> ADP + dGMP + H+ in the cytosol. deoxyguanosine kinase (EC 2.7.1.113, 2.7.1.145, 2.7.1.74), encoded by Mfl547.
- ATP + dGMP <-> ADP + dGDP in the cytosol. deoxyguanylate kinase (dGMP:ATP) (EC 2.7.4.12, 2.7.4.13, 2.7.4.8), encoded by gmk [Mfl195].
- dGDP + H+ + Phosphoenolpyruvate -> dGTP + Pyruvate in the cytosol. Pyruvate kinase(9) (dGDP:dGTP), encoded by Mfl175.
- P1,P4-Bis(5'-guanosyl) tetraphosphate + H2O -> GMP + GTP + 2 H+ in the cytosol. Gp4G hydrolase, assymetrically, encoded by Mfl278. Closed in the default model.
- H2O + XTP -> H+ + Diphosphate + Xanthosine 5'-phosphate in the cytosol. Nucleoside triphosphate pyrophosphorylase (xtp) (EC 3.6.1.-, 3.6.1.66), encoded by Mfl375. Closed in the default model.
- ATP + alpha-D-Ribose 5-phosphate <-> AMP + H+ + 5-Phospho-alpha-D-ribose 1-diphosphate in the cytosol. phosphoribosylpyrophosphate synthetase (EC 2.7.6.1), encoded by Mfl076.
- Deoxyinosine + Phosphate -> 2-Deoxy-D-ribose 1-phosphate + Hypoxanthine in the cytosol. purine-nucleoside phosphorylase (Deoxyinosine) (EC 2.4.2.1, 2.4.2.4), encoded by deoD [Mfl665]. Closed in the default model.
- Phosphate + Xanthosine -> alpha-D-Ribose 1-phosphate + Xanthine in the cytosol. purine-nucleoside phosphorylase (Xanthosine) (EC 2.4.2.-, 2.4.2.1), encoded by deoD [Mfl665]. Closed in the default model.
- ADP + H+ + Phosphoenolpyruvate -> ATP + Pyruvate in the cytosol. pyruvate kinase (EC 2.7.1.40), encoded by Mfl175.
- H+ + Phosphoenolpyruvate + UDP -> Pyruvate + UTP in the cytosol. Pyruvate kinase(2) (UDP:UTP) (EC 2.7.1.40), encoded by Mfl175.
- ATP + L-Glutamine + H2O + UTP -> ADP + CTP + L-Glutamate + 2 H+ + Phosphate in the cytosol. CTP synthase (glutamine) (EC 6.3.4.2), encoded by pyrG [Mfl648].
- GDP + H+ + Phosphoenolpyruvate -> GTP + Pyruvate in the cytosol. Pyruvate kinase(3) (UDP:UTP) (EC 2.7.1.40), encoded by Mfl175.
- ADP + Reduced thioredoxin -> dADP + H2O + Oxidized thioredoxin in the cytosol. ribonucleoside-diphosphate reductase (ADP) (EC 1.17.4.1), encoded by Mfl528 and nrdI [Mfl529] and nrdF [Mfl530].
- GDP + Reduced thioredoxin -> dGDP + H2O + Oxidized thioredoxin in the cytosol. ribonucleoside-diphosphate reductase (GDP) (EC 1.17.4.1), encoded by Mfl528 and nrdI [Mfl529] and nrdF [Mfl530].
- Reduced thioredoxin + UDP -> dUDP + H2O + Oxidized thioredoxin in the cytosol. ribonucleoside-diphosphate reductase (UDP) (EC 1.17.4.1), encoded by Mfl528 and nrdI [Mfl529] and nrdF [Mfl530].
- ATP + Thymidine -> ADP + dTMP + H+ in the cytosol. thymidine kinase (ATP:thymidine) (EC 2.7.1.145, 2.7.1.21), encoded by tdk [Mfl635].